De Novo Triacylglycerol Biosynthesis TG(20:0/i-15:0/i-16:0) (SMP0105686, PW106727)

Organism: Rattus norvegicus
Category: Metabolite Pathway / Metabolic

Summary
A triglyceride (TG, triacylglycerol, TAG, or triacylglyceride) is an ester derived from glycerol and three fatty acids. Triglycerides are the main constituents of body fat in humans and other animals, as well as vegetable fat. They are also present in the blood to enable the bidirectional transference of adipose fat and blood glucose from the liver, and are a major component of human skin oils (Wikipedia). De novo biosynthesis of triglycerides is also known as the phosphatidic acid pathway, and it is mainly associated with the liver and adipose tissue. All membrane-localized enzymes are coloured dark green in the image. First, dihydroxyacetone phosphate (or glycerone phosphate) from glycolysis is used by the cytosolic enzyme glycerol-3-phosphate dehydrogenase [NAD(+)] to synthesize sn-glycerol 3-phosphate. Second, the mitochondrial outer membrane enzyme glycerol-3-phosphate acyltransferase esterifies an acyl-group to the sn-1 position of sn-glycerol 3-phosphate to form 1-acyl-sn-glycerol 3-phosphate (lysophosphatidic acid or LPA). The next three steps are localized to the endoplasmic reticulum membrane. The enzyme 1-acyl-sn-glycerol-3-phosphate acyltransferase converts LPA into phosphatidic acid (1,2-diacyl-sn-glycerol 3-phosphate) by esterifying an acyl-group to the sn-2 position of the glycerol backbone. Next, magnesium-dependent phosphatidate phosphatase catalyzes the conversion of phosphatidic acid into diacylglycerol. Last, the enzyme diacylglycerol O-acyltransferase synthesizes triacylglycerol from diacylglycerol and a fatty acyl-CoA.

Proteins
Glycerol-3-phosphate dehydrogenase [NAD(+)] (Gpd1l, D3ZAP9); Glycerol-3-phosphate acyltransferase 2, mitochondrial (Gpat2, D3ZI76); 1-acylglycerol-3-phosphate O-acyltransferase 1; Lipin 2; Diacylglycerol O-acyltransferase 1 (Dgat1, Q9ERM3)

Metabolites
Coenzyme A; DG(20:0/i-15:0/0:0); Dihydroxyacetone phosphate; Eicosanoyl-CoA; Glycerol 3-phosphate; Hydrogen Ion; Isohexadecanoyl-CoA; Isopentadecanoyl-CoA; LPA(20:0/0:0); NAD; NADH; PA(20:0/i-15:0); Phosphate; TG(20:0/i-15:0/i-16:0); Water

Steps
1. NADH + Dihydroxyacetone phosphate + Hydrogen Ion => NAD + Glycerol 3-phosphate; catalysed by Glycerol-3-phosphate dehydrogenase [NAD(+)], cytoplasmic (Gpd1l)
2. Eicosanoyl-CoA + Glycerol 3-phosphate => Coenzyme A + LPA(20:0/0:0); catalysed by Glycerol-3-phosphate acyltransferase 2, mitochondrial (Gpat2)
3. Transport: LPA(20:0/0:0) [Mitochondrial Outer Membrane] => LPA(20:0/0:0) [Endoplasmic Reticulum Membrane]
4. LPA(20:0/0:0) + Isopentadecanoyl-CoA => Coenzyme A + PA(20:0/i-15:0); catalysed by 1-acylglycerol-3-phosphate O-acyltransferase 1
5. Water + PA(20:0/i-15:0) => DG(20:0/i-15:0/0:0) + Phosphate; catalysed by Lipin 2
6. Isohexadecanoyl-CoA + DG(20:0/i-15:0/0:0) => Coenzyme A + TG(20:0/i-15:0/i-16:0); catalysed by Diacylglycerol O-acyltransferase (Dgat1)

Linked pathways
Glycolysis via Dihydroxyacetone phosphate

References
PMID 15057822, PMID 22673903